Gut microbiome atlas model msp_1382: Amino sugar and nucleotide sugar metabolism
Organism: Clostridiales bacterium CIM:MAG 1534 (metagenomic species pangenome msp_1382)
15 reactions.
The model file names no subsystems; reactions are grouped by the subsystem or pathway that their identifiers have in BiGG, VMH, KEGG or MetaCyc, so a group may be only a fragment of its pathway.

- H2O + Chitobiose => 2 N-Acetyl-D-glucosamine in the cytosol. Hexosaminidase (EC 3.2.1.52), no gene assigned.
- N-Acetyl-D-glucosamine <=> N-Acetyl-D-mannosamine in the cytosol. N-Acyl-D-glucosamine 2-epimerase (EC 5.1.3.8), no gene assigned.
- ATP + GLUM => ADP + D-Glucosamine phosphate in the cytosol. ATP:D-glucosamine phosphotransferase (EC 2.7.1.1, 2.7.1.8), no gene assigned.
- H2O + D-Glucosamine phosphate <=> NH3 + D-fructose-6-phosphate in the cytosol. D-Glucosamine-6-phosphate ketol-isomerase(deaminating) (EC 3.5.99.6), no gene assigned.
- D-Glucosamine1-phosphate <=> D-Glucosamine phosphate in the cytosol. D-Glucosamine 1-phosphate 1,6-phosphomutase (EC 5.4.2.10, 5.4.2.2), no gene assigned.
- CDP-glucose => H2O + CDP-4-dehydro-6-deoxy-D-glucose in the cytosol. CDPglucose 4,6-hydro-lyase (EC 4.2.1.45), no gene assigned.
- Acetyl-CoA + D-Glucosamine1-phosphate => CoA + H+ + N-Acetyl-D-glucosamine1-phosphate in the cytosol. Acetyl-CoA:D-glucosamine-1-phosphate N-acetyltransferase (EC 2.3.1.157, 2.3.1.4), no gene assigned.
- UTP + N-Acetyl-D-glucosamine1-phosphate <=> PPi + UDP-N-acetylglucosamine in the cytosol. UTP:N-acetyl-alpha-D-glucosamine-1-phosphate uridylyltransferase (EC 2.7.7.23), no gene assigned.
- UDP-N-acetylglucosamine <=> UDP-N-acetyl-D-mannosamine in the cytosol. UDP-N-acetyl-D-glucosamine 2-epimerase (EC 5.1.3.14), no gene assigned.
- H2O + UDP-N-acetyl-D-mannosamine => UDP + N-Acetyl-D-mannosamine in the cytosol. rxn01953 (EC 3.1.4.-, 5.1.3.14), no gene assigned.
- UDP-N-acetylglucosamine + Phosphoenolpyruvate <=> Phosphate + H+ + UDP-N-acetylglucosamine enolpyruvate in the cytosol. Phosphoenolpyruvate:UDP-N-acetyl-D-glucosamine (EC 2.5.1.7), no gene assigned.
- NADH + H+ + UDP-N-acetylglucosamine enolpyruvate => NAD + UDP-MurNAc in the cytosol. UDP-N-acetylmuramate:NADP+ oxidoreductase (EC 1.1.1.158), no gene assigned.
- NADPH + H+ + UDP-N-acetylglucosamine enolpyruvate => NADP + UDP-MurNAc in the cytosol. UDP-N-acetylmuramate:NADP+ oxidoreductase (EC 1.1.1.158), no gene assigned.
- H2O + MurNAc 6-phosphate => D-Lactate + N-Acetyl-D-glucosamine 6-phosphate in the cytosol. N-acetylmuramate 6-phosphate hydrolase (EC 4.2.1.126), no gene assigned.
- H2O + N-Acetyl-D-glucosamine 6-phosphate => Acetate + D-Glucosamine phosphate in the cytosol. N-Acetyl-D-glucosamine-6-phosphate amidohydrolase (EC 3.5.1.25), no gene assigned.